A KEGG organism pathway
Organism: Bacillus subtilis subsp. subtilis BSP1 (Prokaryotes > Bacteria > Bacilli > Bacillus)
Derived from the reference map by orthology, which does not show that the pathway is active here.

[Reaction sequence 1]
1) Nitrate => Nitrite. Nitrite + Acceptor + H2O <=> Nitrate + Reduced acceptor (R00798, EC 1.7.99.-). Catalysed by nitrate reductase / nitrite oxidoreductase, alpha subunit: A7A1_0147; nitrate reductase / nitrite oxidoreductase, beta subunit: A7A1_0146; assimilatory nitrate reductase catalytic subunit: A7A1_1867; nitrate reductase gamma subunit: A7A1_0144.
2) Nitrite => Ammonia. Ammonia + 3 NAD+ + 2 H2O <=> Nitrite + 3 NADH + 3 H+ (R00787, EC 1.7.1.4). Catalysed by nitrite reductase [NAD(P)H] small subunit: A7A1_1869; nitrite reductase [NAD(P)H] large subunit: A7A1_1866, A7A1_1868. Alternatively: Ammonia + 3 NADP+ + 2 H2O <=> Nitrite + 3 NADPH + 3 H+ (R00789, EC 1.7.1.4). Catalysed by nitrite reductase [NAD(P)H] small subunit: A7A1_1869; nitrite reductase [NAD(P)H] large subunit: A7A1_1866, A7A1_1868.

[Further reactions]
  Nitrate => Nitrite. Nitrate + Hydroquinone <=> Nitrite + Quinone + H2O (R09497, EC 1.7.5.1). Catalysed by nitrate reductase / nitrite oxidoreductase, alpha subunit: A7A1_0147; nitrate reductase / nitrite oxidoreductase, beta subunit: A7A1_0146; nitrate reductase gamma subunit: A7A1_0144.

This pathway is Nitrogen cycle - Bacillus subtilis subsp. subtilis BSP1.
KEGG pathway bsl01310
Class: Pathway map

[Modules complete in this genome]
  Assimilatory nitrate reduction, nitrate => ammonia (M00531)
